One subsystem of SRR9220335.asm1 (Gibbons-Lab/2021_microbiome_course_data), a genome-scale metabolic model of an organism or community that the file does not name: 3 reactions and 7 genes.
The model file names no subsystems; reactions are grouped by the subsystem or pathway that their identifiers have in BiGG, VMH, KEGG or MetaCyc, so a group may be only a fragment of its pathway.

reaction | equation | compartment | EC | gene rule | PMID
Acid phosphatase (FMN) | FMN C17H19N4O9P + H2O → Phosphate + Riboflavin C17H20N4O6 | cytosol | 3.1.3.102, 3.1.3.2 | k141_119_29 or k141_196_22 or k141_315_75 or k141_66_46 | -
GTP cyclohydrolase II | GTP + 3 H2O → 2 5 Diamino 6 hydroxy 4 5 phosphoribosylamino pyrimidine + Formate + 2 H+ + Diphosphate | cytosol | - | k141_185_28 or k141_324_25 | -
Diaminohydroxyphosphoribosylaminopyrimidine deaminase | 2 5 Diamino 6 hydroxy 4 5 phosphoribosylamino pyrimidine + H2O + H+ → 5-Amino-6-(5'-phosphoribosylamino)uracil + Ammonium | cytosol | - | k141_66_81 | -

Subsystem: Riboflavin metabolism